Pathway: Porphyrin metabolism - Mesorhizobium sp. AaZ16
KEGG pathway meaa00860
Organism: Mesorhizobium sp. AaZ16 (Prokaryotes > Bacteria > Alphaproteobacteria > Mesorhizobium)
Derived from the reference map by orthology, which does not show that the pathway is active here.
Class: Metabolism > Metabolism of cofactors and vitamins

[Heme biosynthesis, animals and fungi, glycine => heme (module M00868, complete in this genome)]
(1) Glycine => 5-Aminolevulinate. Succinyl-CoA + Glycine <=> 5-Aminolevulinate + CoA + CO2 (R00830, EC 2.3.1.37). Catalysed by 5-aminolevulinate synthase: hemA (ACG873_29875).
(2) 5-Aminolevulinate => Porphobilinogen. 2 5-Aminolevulinate <=> Porphobilinogen + 2 H2O (R00036, EC 4.2.1.24). Catalysed by porphobilinogen synthase: hemB (ACG873_08470).
(3) Porphobilinogen => Hydroxymethylbilane. 4 Porphobilinogen + H2O <=> Hydroxymethylbilane + 4 Ammonia (R00084, EC 2.5.1.61). Catalysed by hydroxymethylbilane synthase: hemC (ACG873_23370).
(4) Hydroxymethylbilane => Uroporphyrinogen III. Hydroxymethylbilane <=> Uroporphyrinogen III + H2O (R03165, EC 4.2.1.75). Catalysed by uroporphyrinogen-III synthase: ACG873_23365.
(5) Uroporphyrinogen III => Coproporphyrinogen III. Uroporphyrinogen III <=> Coproporphyrinogen III + 4 CO2 (R03197, EC 4.1.1.37). Catalysed by uroporphyrinogen decarboxylase: hemE (ACG873_24185).
(6) Coproporphyrinogen III => Protoporphyrinogen IX. Coproporphyrinogen III + Oxygen <=> Protoporphyrinogen IX + 2 CO2 + 2 H2O (R03220, EC 1.3.3.3). Catalysed by coproporphyrinogen III oxidase: hemF (ACG873_18435).
(7) Protoporphyrinogen IX => Protoporphyrin. Protoporphyrinogen IX + 3 Oxygen <=> Protoporphyrin + 3 Hydrogen peroxide (R03222, EC 1.3.3.4). Catalysed by protoporphyrinogen/coproporphyrinogen III oxidase: ACG873_03350.
(8) Protoporphyrin => Heme. Protoporphyrin + Fe2+ <=> Heme + 2 H+ (R00310, EC 4.98.1.1). Catalysed by protoporphyrin/coproporphyrin ferrochelatase: hemH (ACG873_19280).

[Cobalamin biosynthesis, anaerobic, uroporphyrinogen III => sirohydrochlorin => cobyrinate a,c-diamide (module M00924, partly present)]
(1) Uroporphyrinogen III => Precorrin 2. 2 S-Adenosyl-L-methionine + Uroporphyrinogen III <=> 2 S-Adenosyl-L-homocysteine + Precorrin 2 (R03194, EC 2.1.1.107). Catalysed by uroporphyrin-III C-methyltransferase / precorrin-2 dehydrogenase / sirohydrochlorin ferrochelatase: ACG873_22870, cysG (ACG873_27345); uroporphyrin-III C-methyltransferase: cobA (ACG873_15100).
(2) Precorrin 2 => Sirohydrochlorin. Precorrin 2 + NAD+ <=> Sirohydrochlorin + NADH + H+ (R03947, EC 1.3.1.76). Catalysed by uroporphyrin-III C-methyltransferase / precorrin-2 dehydrogenase / sirohydrochlorin ferrochelatase: ACG873_22870, cysG.
(3) Sirohydrochlorin => Cobalt-sirohydrochlorin. Reaction R05807. No gene is listed for this step.
(4) Cobalt-sirohydrochlorin => Cobalt-factor III. Cobalt-sirohydrochlorin + S-Adenosyl-L-methionine <=> Cobalt-factor III + S-Adenosyl-L-homocysteine (R05808, EC 2.1.1.151). Catalysed by precorrin-2/cobalt-factor-2 C20-methyltransferase: ACG873_15060.
(5) Cobalt-factor III => Cobalt-precorrin 4. S-Adenosyl-L-methionine + Cobalt-factor III + Reduced acceptor <=> S-Adenosyl-L-homocysteine + Cobalt-precorrin 4 + Acceptor (R11580, EC 2.1.1.272). Catalysed by precorrin-3B C17-methyltransferase / cobalt-factor III methyltransferase: ACG873_15065.
(6) Cobalt-precorrin 4 => Cobalt-precorrin 5A. Cobalt-precorrin 4 + S-Adenosyl-L-methionine <=> Cobalt-precorrin 5A + S-Adenosyl-L-homocysteine (R05810, EC 2.1.1.271). Catalysed by precorrin-4/cobalt-precorrin-4 C11-methyltransferase: cobM (ACG873_15090).
(7) Cobalt-precorrin 5A => Cobalt-precorrin 5B. Cobalt-precorrin 5A + H2O <=> Cobalt-precorrin 5B + Acetaldehyde (R07772, EC 3.7.1.12). Catalysed by cobalt-precorrin 5A hydrolase: ACG873_15085.
(8) Cobalt-precorrin 5B => Cobalt-precorrin 6. Reaction R07773. No gene is listed for this step.
(9) Cobalt-precorrin 6 => Cobalt-dihydro-precorrin 6. Cobalt-precorrin 6 + NADH + H+ <=> Cobalt-dihydro-precorrin 6 + NAD+ (R05812, EC 1.3.1.106). Catalysed by precorrin-6A/cobalt-precorrin-6A reductase: ACG873_15070.
(10) Cobalt-dihydro-precorrin 6 => Cobalt-precorrin 7. Cobalt-dihydro-precorrin 6 + S-Adenosyl-L-methionine <=> Cobalt-precorrin 7 + S-Adenosyl-L-homocysteine + CO2 (R07774, EC 2.1.1.196). Catalysed by precorrin-6B C5,15-methyltransferase / cobalt-precorrin-6B C5,C15-methyltransferase: cbiE (ACG873_15075).
(11) Cobalt-precorrin 7 => Cobalt-precorrin 8. Cobalt-precorrin 7 + S-Adenosyl-L-methionine <=> Cobalt-precorrin 8 + S-Adenosyl-L-homocysteine (R07775, EC 2.1.1.289). Catalysed by precorrin-6B C5,15-methyltransferase / cobalt-precorrin-6B C5,C15-methyltransferase: cbiE.
(12) Cobalt-precorrin 8 <=> Cobyrinate (R05814, EC 5.4.99.60). Catalysed by precorrin-8X/cobalt-precorrin-8 methylmutase: ACG873_15055.
(13) Cobyrinate => Cob(II)yrinate a,c diamide. Cobyrinate + 2 L-Glutamine + 2 ATP + 2 H2O <=> Cob(II)yrinate a,c diamide + 2 L-Glutamate + 2 ADP + 2 Orthophosphate (R05815, EC 6.3.5.11). Catalysed by cobyrinic acid a,c-diamide synthase: ACG873_15105.

[Cobalamin biosynthesis, aerobic, uroporphyrinogen III => precorrin 2 => cobyrinate a,c-diamide (module M00925, partly present)]
(1) Uroporphyrinogen III => Precorrin 2. Reaction R03194 (ACG873_22870, cysG, cobA), as in step 1 of module M00924.
(2) Precorrin 2 => Precorrin 3A. S-Adenosyl-L-methionine + Precorrin 2 <=> S-Adenosyl-L-homocysteine + Precorrin 3A + H+ (R03948, EC 2.1.1.130). Catalysed by precorrin-2/cobalt-factor-2 C20-methyltransferase: ACG873_15060.
(3) Precorrin 3A => Precorrin 3B. Precorrin 3A + Oxygen + NADH + H+ <=> Precorrin 3B + NAD+ + H2O (R05217, EC 1.14.13.83). Catalysed by precorrin-3B synthase: cobG (ACG873_15050).
(4) Precorrin 3B => Precorrin 4. S-Adenosyl-L-methionine + Precorrin 3B <=> S-Adenosyl-L-homocysteine + Precorrin 4 (R05180, EC 2.1.1.131). Catalysed by precorrin-3B C17-methyltransferase / cobalt-factor III methyltransferase: ACG873_15065.
(5) Precorrin 4 => Precorrin 5. S-Adenosyl-L-methionine + Precorrin 4 <=> S-Adenosyl-L-homocysteine + Precorrin 5 (R05181, EC 2.1.1.133). Catalysed by precorrin-4/cobalt-precorrin-4 C11-methyltransferase: cobM.
(6) Precorrin 5 => Precorrin 6X. Reaction R05219. No gene is listed for this step.
(7) Precorrin 6X => Precorrin 6Y. Precorrin 6Y + NADP+ <=> Precorrin 6X + NADPH + H+ (R05150, EC 1.3.1.54). Catalysed by precorrin-6A/cobalt-precorrin-6A reductase: ACG873_15070.
(8) Precorrin 6Y => Precorrin 8X. 2 S-Adenosyl-L-methionine + Precorrin 6Y <=> 2 S-Adenosyl-L-homocysteine + Precorrin 8X + CO2 (R05149, EC 2.1.1.132). Catalysed by precorrin-6B C5,15-methyltransferase / cobalt-precorrin-6B C5,C15-methyltransferase: cbiE.
(9) Precorrin 8X <=> Hydrogenobyrinate (R05177, EC 5.4.99.61). Catalysed by precorrin-8X/cobalt-precorrin-8 methylmutase: ACG873_15055.
(10) Hydrogenobyrinate => Hydrogenobyrinate a,c diamide. Hydrogenobyrinate + 2 L-Glutamine + 2 ATP + 2 H2O <=> Hydrogenobyrinate a,c diamide + 2 Orthophosphate + 2 L-Glutamate + 2 ADP (R05224, EC 6.3.5.9). Catalysed by cobyrinic acid a,c-diamide synthase: ACG873_15105.
(11) Hydrogenobyrinate a,c diamide => Cob(II)yrinate a,c diamide. Hydrogenobyrinate a,c diamide + Cobalt ion + ATP + H2O <=> Cob(II)yrinate a,c diamide + Orthophosphate + ADP + H+ (R05227, EC 6.6.1.2). Catalysed by cobaltochelatase CobN: ACG873_15045; cobaltochelatase CobS: cobS (ACG873_28695); cobaltochelatase CobT: cobT (ACG873_28690).

[Heme biosynthesis, plants and bacteria, glutamate => heme (module M00121, partly present)]
(1) L-Glutamate => L-Glutamyl-tRNA(Glu). Reaction R05578. No gene is listed for this step.
(2) L-Glutamyl-tRNA(Glu) => (S)-4-Amino-5-oxopentanoate. Reaction R04109. No gene is listed for this step.
(3) (S)-4-Amino-5-oxopentanoate => 5-Aminolevulinate. 5-Aminolevulinate <=> (S)-4-Amino-5-oxopentanoate (R02272, EC 5.4.3.8). Catalysed by glutamate-1-semialdehyde 2,1-aminomutase: ACG873_00900.
(4) 5-Aminolevulinate => Porphobilinogen. Reaction R00036 (hemB), as in step 2 of module M00868.
(5) Porphobilinogen => Hydroxymethylbilane. Reaction R00084 (hemC), as in step 3 of module M00868.
(6) Hydroxymethylbilane => Uroporphyrinogen III. Reaction R03165 (ACG873_23365), as in step 4 of module M00868.
(7) Uroporphyrinogen III => Coproporphyrinogen III. Reaction R03197 (hemE), as in step 5 of module M00868.
(8) Coproporphyrinogen III => Protoporphyrinogen IX. Reaction R03220 (hemF), as in step 6 of module M00868.
(9) Protoporphyrinogen IX => Protoporphyrin. Reaction R03222 (ACG873_03350), as in step 7 of module M00868. Alternatively: Protoporphyrinogen IX + 3 Acceptor <=> Protoporphyrin + 3 Reduced acceptor (R12605, EC 1.3.99.-). Catalysed by protoporphyrinogen IX oxidase: hemJ (ACG873_24180).
(10) Protoporphyrin => Heme. Reaction R00310 (hemH), as in step 8 of module M00868.

[Cobalamin biosynthesis, cobyrinate a,c-diamide => cobalamin (module M00122, partly present)]
(1) Cob(II)yrinate a,c diamide => Adenosyl cobyrinate a,c diamide. 2 ATP + 2 Cob(II)yrinate a,c diamide + [Reduced NADPH---hemoprotein reductase] <=> 2 Triphosphate + 2 Adenosyl cobyrinate a,c diamide + [Oxidized NADPH---hemoprotein reductase] (R12184, EC 2.5.1.17). Catalysed by cob(I)alamin adenosyltransferase: ACG873_20715; cob(I)alamin adenosyltransferase: cobO (ACG873_14655).
(2) Adenosyl cobyrinate a,c diamide => Adenosyl cobyrinate hexaamide. Adenosyl cobyrinate a,c diamide + 4 L-Glutamine + 4 ATP + 4 H2O <=> Adenosyl cobyrinate hexaamide + 4 L-Glutamate + 4 Orthophosphate + 4 ADP (R05225, EC 6.3.5.10). Catalysed by adenosylcobyric acid synthase: ACG873_14220.
(3) Adenosyl cobyrinate hexaamide => Adenosyl cobinamide. ATP + Adenosyl cobyrinate hexaamide + (R)-1-Aminopropan-2-ol <=> ADP + Orthophosphate + Adenosyl cobinamide (R07302, EC 6.3.1.10). Catalysed by cobalamin biosynthesis protein CobC: cobD (ACG873_14645); adenosylcobinamide-phosphate synthase: cbiB (ACG873_14650).
(4) Adenosyl cobinamide => Adenosyl cobinamide phosphate. Adenosyl cobinamide + ATP <=> Adenosyl cobinamide phosphate + ADP (R05221, EC 2.7.1.156). Catalysed by adenosylcobinamide kinase / adenosylcobinamide-phosphate guanylyltransferase: cobU (ACG873_14660). Alternatively: Adenosyl cobinamide + GTP <=> Adenosyl cobinamide phosphate + GDP (R06558, EC 2.7.1.156). Catalysed by adenosylcobinamide kinase / adenosylcobinamide-phosphate guanylyltransferase: cobU.
  Alternative to steps 3-4: Adenosyl cobyrinate hexaamide => Adenosyl cobinamide phosphate. Adenosyl cobyrinate hexaamide + D-1-Aminopropan-2-ol O-phosphate + ATP <=> Adenosyl cobinamide phosphate + ADP + Orthophosphate (R06529, EC 6.3.1.10). Catalysed by cobalamin biosynthesis protein CobC: cobD; adenosylcobinamide-phosphate synthase: cbiB.
(5) Adenosyl cobinamide phosphate => Adenosine-GDP-cobinamide. Adenosyl cobinamide phosphate + GTP <=> Adenosine-GDP-cobinamide + Diphosphate (R05222, EC 2.7.7.62). Catalysed by adenosylcobinamide kinase / adenosylcobinamide-phosphate guanylyltransferase: cobU.
(6) New starting compound: Dimethylbenzimidazole => N1-(5-Phospho-alpha-D-ribosyl)-5,6-dimethylbenzimidazole. Nicotinate D-ribonucleotide + Dimethylbenzimidazole <=> Nicotinate + N1-(5-Phospho-alpha-D-ribosyl)-5,6-dimethylbenzimidazole + H+ (R04148, EC 2.4.2.21). Catalysed by nicotinate-nucleotide--dimethylbenzimidazole phosphoribosyltransferase: ACG873_12860, cobT (ACG873_15115).
(7) N1-(5-Phospho-alpha-D-ribosyl)-5,6-dimethylbenzimidazole => alpha-Ribazole. Reaction R04594. No gene is listed for this step.
(8) Adenosine-GDP-cobinamide + alpha-Ribazole => Cobamide coenzyme. Cobamide coenzyme + GMP <=> Adenosine-GDP-cobinamide + alpha-Ribazole (R05223, EC 2.7.8.26). Catalysed by adenosylcobinamide-GDP ribazoletransferase: cobS (ACG873_15110).

[Heme biosynthesis, bacteria, glutamyl-tRNA => coproporphyrin III => heme (module M00926, partly present)]
(1) L-Glutamyl-tRNA(Glu) => (S)-4-Amino-5-oxopentanoate. Reaction R04109. No gene is listed for this step.
(2) (S)-4-Amino-5-oxopentanoate => 5-Aminolevulinate. Reaction R02272 (ACG873_00900), as in step 3 of module M00121.
(3) 5-Aminolevulinate => Porphobilinogen. Reaction R00036 (hemB), as in step 2 of module M00868.
(4) Porphobilinogen => Hydroxymethylbilane. Reaction R00084 (hemC), as in step 3 of module M00868.
(5) Hydroxymethylbilane => Uroporphyrinogen III. Reaction R03165 (ACG873_23365), as in step 4 of module M00868.
(6) Uroporphyrinogen III => Coproporphyrinogen III. Reaction R03197 (hemE), as in step 5 of module M00868.
(7) Coproporphyrinogen III => Coproporphyrin III. Coproporphyrinogen III + 3 Oxygen <=> Coproporphyrin III + 3 Hydrogen peroxide (R04178, EC 1.3.3.15). Catalysed by protoporphyrinogen/coproporphyrinogen III oxidase: ACG873_03350.
(8) Coproporphyrin III => Fe-coproporphyrin III. Fe-coproporphyrin III + 2 H+ <=> Coproporphyrin III + Fe2+ (R11329, EC 4.99.1.9). Catalysed by protoporphyrin/coproporphyrin ferrochelatase: hemH.
(9) Fe-coproporphyrin III => Heme. Reaction R11522. No gene is listed for this step.

[Further reactions]
  Sirohydrochlorin => Siroheme. Siroheme + 2 H+ <=> Fe2+ + Sirohydrochlorin (R02864, EC 4.99.1.4). Catalysed by uroporphyrin-III C-methyltransferase / precorrin-2 dehydrogenase / sirohydrochlorin ferrochelatase: ACG873_22870, cysG.
  Cob(II)yrinate a,c diamide => Cob(I)yrinate a,c diamide. 2 Cob(II)yrinate a,c diamide + Reduced FMN <=> 2 Cob(I)yrinate a,c diamide + FMN + 2 H+ (R05218, EC 1.16.8.-). Catalysed by cob(II)yrinic acid a,c-diamide reductase: ACG873_11685.
  Cob(I)yrinate a,c diamide => Adenosyl cobyrinate a,c diamide. Cob(I)yrinate a,c diamide + ATP <=> Adenosyl cobyrinate a,c diamide + Triphosphate (R05220, EC 2.5.1.17). Catalysed by cob(I)alamin adenosyltransferase: ACG873_20715; cob(I)alamin adenosyltransferase: cobO.
  Uroporphyrinogen I => Coproporphyrinogen I. Uroporphyrinogen I <=> Coproporphyrinogen I + 4 CO2 (R04972, EC 4.1.1.37). Catalysed by uroporphyrinogen decarboxylase: hemE.
  Fe2+ => Fe3+. Oxygen + 4 Fe2+ + 4 H+ <=> 4 Fe3+ + 2 H2O (R00078, EC 1.16.3.1). Catalysed by bacterioferritin: bfr (ACG873_26745).
  Heme => Heme O. Heme + H2O + trans,trans-Farnesyl diphosphate <=> Heme O + Diphosphate (R07411, EC 2.5.1.141). Catalysed by heme o synthase: ACG873_05355, ACG873_24100.
  Heme O => Heme A. Heme O + H2O + 2 Acceptor <=> Heme A + 2 Reduced acceptor (R07412, EC 1.17.99.9). Catalysed by heme a synthase: ACG873_08685.
  Heme => Biliverdin-IX-delta + Fe2+. Heme + 3 Reduced acceptor + 3 Oxygen <=> Biliverdin-IX-delta + CO + Fe2+ + 3 Acceptor + 3 H2O (R11816, EC 1.14.99.58). Catalysed by heme oxygenase (biliverdin-IX-beta and delta-forming): ACG873_18720.
  Heme => Biliverdin-IX-beta + Fe2+. Heme + 3 Reduced acceptor + 3 Oxygen <=> Biliverdin-IX-beta + CO + Fe2+ + 3 Acceptor + 3 H2O (R11817, EC 1.14.99.58). Catalysed by heme oxygenase (biliverdin-IX-beta and delta-forming): ACG873_18720.
  Cob(I)alamin => Cobamide coenzyme. ATP + Cob(I)alamin <=> Triphosphate + Cobamide coenzyme (R01492, EC 2.5.1.17). Catalysed by cob(I)alamin adenosyltransferase: ACG873_20715; cob(I)alamin adenosyltransferase: cobO.
  Cobinamide => Adenosyl cobinamide. ATP + Cobinamide <=> Triphosphate + Adenosyl cobinamide (R07268, EC 2.5.1.17). Catalysed by cob(I)alamin adenosyltransferase: ACG873_20715; cob(I)alamin adenosyltransferase: cobO.

[Modules complete in this genome]
  Heme biosynthesis, animals and fungi, glycine => heme (M00868)
